ModelinRefCondition_4r5au (SystemsBioinformatics/cbmpy): Valine, leucine, and isoleucine metabolism
Organism: an organism or community that the file does not name
14 reactions.
The model file names no subsystems; reactions are grouped by the subsystem or pathway that their identifiers have in BiGG, VMH, KEGG or MetaCyc, so a group may be only a fragment of its pathway.

reaction | equation | compartment | EC | gene rule | PMID
3-isopropylmalate dehydrogenase reversible | NAD+ + 3-Carboxy-2-hydroxy-4-methylpentanoate → H+ + NADH + 3-Carboxy-4-methyl-2-oxopentanoate | cytosol | 1.1.1.85 | - | -
2-Oxo-4-methyl-3-carboxypentanoate decarboxylation | H+ + 3-Carboxy-4-methyl-2-oxopentanoate → CO2 + 4-Methyl-2-oxopentanoate | cytosol | 1.1.1.85 | - | -
leucine transaminase (irreversible) | L-Glutamate + 4-Methyl-2-oxopentanoate → 2-Oxoglutarate + L-Leucine | cytosol | 2.6.1.42, 2.6.1.6, 2.6.1.67 | - | -
valine transaminase | 2-Oxoglutarate + L-Valine ⇌ L-Glutamate + 3-Methyl-2-oxobutanoate | cytosol | 2.6.1.42, 2.6.1.6 | - | -
2-isopropylmalate synthase | H2O + Acetyl-CoA + 3-Methyl-2-oxobutanoate → H+ + CoA + 3-Carboxy-3-hydroxy-4-methylpentanoate | cytosol | 2.3.3.13 | - | -
2-isopropylmalate hydratase | H2O + 2-Isopropylmaleate ⇌ 3-Carboxy-3-hydroxy-4-methylpentanoate | cytosol | 4.2.1.33 | - | -
leucine transaminase | 2-Oxoglutarate + L-Leucine ⇌ L-Glutamate + 4-Methyl-2-oxopentanoate | cytosol | 2.6.1.42, 2.6.1.6, 2.6.1.67 | - | -
isoleucine transaminase | 2-Oxoglutarate + L-Isoleucine ⇌ L-Glutamate + (S)-3-Methyl-2-oxopentanoate | cytosol | 2.6.1.42 | - | -
Dihydroxy-acid dehydratase (2,3-dihydroxy-3-methylpentanoate) | (R)-2,3-Dihydroxy-3-methylpentanoate → H2O + (S)-3-Methyl-2-oxopentanoate | cytosol | 4.2.1.9 | - | -
acetolactate synthase | H+ + 2 Pyruvate → CO2 + (S)-2-Acetolactate | cytosol | 2.2.1.6 | - | -
L-threonine deaminase | L-Threonine → Ammonium + 2-Oxobutanoate | cytosol | 4.3.1.19 | - | -
2-aceto-2-hydroxybutanoate synthase | H+ + Pyruvate + 2-Oxobutanoate → CO2 + (S)-2-Aceto-2-hydroxybutanoate | cytosol | 2.2.1.6 | - | -
3-isopropylmalate dehydratase | 3-Carboxy-2-hydroxy-4-methylpentanoate ⇌ H2O + 2-Isopropylmaleate | cytosol | 4.2.1.33 | - | -
dihydroxy-acid dehydratase (2,3-dihydroxy-3-methylbutanoate) | (R)-2,3-Dihydroxy-3-methylbutanoate → H2O + 3-Methyl-2-oxobutanoate | cytosol | 4.2.1.9 | - | -